A KEGG organism pathway
Organism: Bacillus paralicheniformis (Prokaryotes > Bacteria > Bacilli > Bacillus) (part 4 of 8)
Derived from the reference map by orthology, which does not show that the pathway is active here.

Reaction sequence 51:
(1) Nitrate <=> Nitrite. Nitrite + Acceptor + H2O <=> Nitrate + Reduced acceptor (R00798, EC 1.7.99.-). Catalysed by nitrate reductase / nitrite oxidoreductase, alpha subunit: narG1 (BaLi_c21400), narG2 (BaLi_c28760); nitrate reductase / nitrite oxidoreductase, beta subunit: narH1 (BaLi_c21390), narH2 (BaLi_c28750); assimilatory nitrate reductase catalytic subunit: nasC (BaLi_c05040); nitrate reductase gamma subunit: narI1 (BaLi_c21370), narI2 (BaLi_c28730).
(2) Nitrite <=> Ammonia. Ammonia + 3 NAD+ + 2 H2O <=> Nitrite + 3 NADH + 3 H+ (R00787, EC 1.7.1.4). Catalysed by nitrite reductase [NAD(P)H] small subunit: nasE (BaLi_c05060); nitrite reductase [NAD(P)H] large subunit: nasB (BaLi_c05030), nasD (BaLi_c05050). Alternatively: Ammonia + 3 NADP+ + 2 H2O <=> Nitrite + 3 NADPH + 3 H+ (R00789, EC 1.7.1.4). Catalysed by nitrite reductase [NAD(P)H] small subunit: nasE; nitrite reductase [NAD(P)H] large subunit: nasB, nasD.

Reaction sequence 52:
(1) Phosphatidate <=> CDP-diacylglycerol. CTP + Phosphatidate <=> Diphosphate + CDP-diacylglycerol (R01799, EC 2.7.7.41). Catalysed by phosphatidate cytidylyltransferase: cdsA (BaLi_c19090).
(2) CDP-diacylglycerol <=> Phosphatidylserine. CDP-diacylglycerol + L-Serine <=> CMP + Phosphatidylserine (R01800, EC 2.7.8.8). Catalysed by CDP-diacylglycerol---serine O-phosphatidyltransferase: pssA (BaLi_c34130).
(3) Phosphatidylserine <=> Phosphatidylethanolamine. Phosphatidylserine <=> Phosphatidylethanolamine + CO2 (R02055, EC 4.1.1.65). Catalysed by phosphatidylserine decarboxylase: psd (BaLi_c34150).

Reaction sequence 53:
(1) Carbamoyl phosphate + L-Ornithine <=> L-Citrulline. Carbamoyl phosphate + L-Ornithine <=> Orthophosphate + L-Citrulline (R01398, EC 2.1.3.3). Catalysed by ornithine carbamoyltransferase: argF (BaLi_c13440), arcB (BaLi_c41600).
(2) L-Citrulline + L-Aspartate <=> N-(L-Arginino)succinate. ATP + L-Citrulline + L-Aspartate <=> AMP + Diphosphate + N-(L-Arginino)succinate (R01954, EC 6.3.4.5). Catalysed by argininosuccinate synthase: argG (BaLi_c31650).
(3) N-(L-Arginino)succinate <=> L-Arginine + Fumarate. N-(L-Arginino)succinate <=> Fumarate + L-Arginine (R01086, EC 4.3.2.1). Catalysed by argininosuccinate lyase: argH (BaLi_c31640).

Reaction sequence 54:
(1) D-Glucose 6-phosphate <=> 3-Dehydro-D-glucose 6-phosphate. D-Glucose 6-phosphate + NAD+ <=> 3-Dehydro-D-glucose 6-phosphate + NADH + H+ (R10519, EC 1.1.1.361). Catalysed by glucose-6-phosphate 3-dehydrogenase: ntdC (BaLi_c39590).
(2) 3-Dehydro-D-glucose 6-phosphate <=> Kanosamine 6-phosphate. Kanosamine 6-phosphate + 2-Oxoglutarate <=> 3-Dehydro-D-glucose 6-phosphate + L-Glutamate (R10698, EC 2.6.1.104). Catalysed by 3-dehydro-glucose-6-phosphate---glutamate transaminase: ntdA (BaLi_c39610).
(3) Kanosamine 6-phosphate <=> Kanosamine. Kanosamine 6-phosphate + H2O <=> Kanosamine + Orthophosphate (R10547, EC 3.1.3.92). Catalysed by kanosamine-6-phosphate phosphatase: ntdB (BaLi_c39600).

Reaction sequence 55:
(1) Octanoyl-[acp] <=> [Glycine cleavage system H]-N6-octanoyl-L-lysine. Octanoyl-[acp] + Glycine cleavage system H <=> [Glycine cleavage system H]-N6-octanoyl-L-lysine + Acyl-carrier protein (R12428, EC 2.3.1.181). Catalysed by lipoyl(octanoyl) transferase: lipM (BaLi_c27100).
(2) [Glycine cleavage system H]-N6-octanoyl-L-lysine <=> Dihydrolipoylprotein. [Glycine cleavage system H]-N6-octanoyl-L-lysine + [Fe-S] cluster scaffold protein carrying a [4Fe-4S]2+ cluster + 2 S-Adenosyl-L-methionine + 2 Reduced [2Fe-2S] ferredoxin + 8 H+ <=> Dihydrolipoylprotein + [Fe-S] cluster scaffold protein + 2 Hydrogen sulfide + 4 Fe2+ + 2 L-Methionine + 2 5'-Deoxyadenosine + 2 Oxidized [2Fe-2S] ferredoxin (R12424, EC 2.8.1.8). Catalysed by lipoyl synthase: lipA (BaLi_c34900).
(3) Dihydrolipoylprotein <=> Enzyme N6-(dihydrolipoyl)lysine. Dihydrolipoylprotein + Lipoyl-carrier protein E2 <=> Glycine cleavage system H + Enzyme N6-(dihydrolipoyl)lysine (R12432, EC 2.3.1.204). Catalysed by lipoyl-[GcvH]:protein N-lipoyltransferase: ywfL (BaLi_c40020).

Reaction sequence 56:
(1) L-Serine <=> O-Acetyl-L-serine. L-Serine + Acetyl-CoA <=> O-Acetyl-L-serine + CoA (R00586, EC 2.3.1.30). Catalysed by serine O-acetyltransferase: cysE (BaLi_c01120), cysEA (BaLi_c26760).
(2) O-Acetyl-L-serine + Hydrogen sulfide <=> L-Cysteine. O-Acetyl-L-serine + Hydrogen sulfide <=> L-Cysteine + Acetate (R00897, EC 2.5.1.47). Catalysed by cysteine synthase: cysK (BaLi_c00900), ytkP (BaLi_c32180).

Reaction sequence 57:
(1) Acetyl-CoA <=> Acetyl phosphate. Acetyl-CoA + Orthophosphate <=> CoA + Acetyl phosphate (R00230, EC 2.3.1.8). Catalysed by phosphate acetyltransferase: pta (BaLi_c40110).
(2) Acetyl phosphate <=> Acetate. ATP + Acetate <=> ADP + Acetyl phosphate (R00315, EC 2.7.2.1). Catalysed by acetate kinase: ackA (BaLi_c31670).

Reaction sequence 58 (genes listed for only part of it):
(1) Palmitoyl-CoA <=> trans-Hexadec-2-enoyl-CoA. Reaction R01279. No gene is listed for this step.
(2) trans-Hexadec-2-enoyl-CoA <=> (S)-3-Hydroxyhexadecanoyl-CoA. (S)-3-Hydroxyhexadecanoyl-CoA <=> trans-Hexadec-2-enoyl-CoA + H2O (R04738, EC 4.2.1.17). Catalysed by enoyl-CoA hydratase: BaLi_c21690, fadB (BaLi_c30830).
(3) (S)-3-Hydroxyhexadecanoyl-CoA <=> 3-Oxopalmitoyl-CoA. (S)-3-Hydroxyhexadecanoyl-CoA + NAD+ <=> 3-Oxopalmitoyl-CoA + NADH + H+ (R04737, EC 1.1.1.35). Catalysed by 3-hydroxyacyl-CoA dehydrogenase: fadN (BaLi_c35300).
(4) 3-Oxopalmitoyl-CoA <=> Tetradecanoyl-CoA + Acetyl-CoA. Tetradecanoyl-CoA + Acetyl-CoA <=> CoA + 3-Oxopalmitoyl-CoA (R03991, EC 2.3.1.16). Catalysed by acetyl-CoA acyltransferase: fadA (BaLi_c35290).
(5) Tetradecanoyl-CoA <=> trans-Tetradec-2-enoyl-CoA. Reaction R03990. No gene is listed for this step.
(6) trans-Tetradec-2-enoyl-CoA <=> (S)-3-Hydroxytetradecanoyl-CoA. (S)-3-Hydroxytetradecanoyl-CoA <=> trans-Tetradec-2-enoyl-CoA + H2O (R04740, EC 4.2.1.17). Catalysed by enoyl-CoA hydratase: BaLi_c21690, fadB.
(7) (S)-3-Hydroxytetradecanoyl-CoA <=> 3-Oxotetradecanoyl-CoA. (S)-3-Hydroxytetradecanoyl-CoA + NAD+ <=> 3-Oxotetradecanoyl-CoA + NADH (R04739, EC 1.1.1.35). Catalysed by 3-hydroxyacyl-CoA dehydrogenase: fadN.
(8) 3-Oxotetradecanoyl-CoA <=> Lauroyl-CoA + Acetyl-CoA. Lauroyl-CoA + Acetyl-CoA <=> CoA + 3-Oxotetradecanoyl-CoA (R03858, EC 2.3.1.16). Catalysed by acetyl-CoA acyltransferase: fadA.
(9) Lauroyl-CoA <=> 2-trans-Dodecenoyl-CoA. Reaction R03857. No gene is listed for this step.
(10) 2-trans-Dodecenoyl-CoA <=> (S)-3-Hydroxydodecanoyl-CoA. (S)-3-Hydroxydodecanoyl-CoA <=> 2-trans-Dodecenoyl-CoA + H2O (R04170, EC 4.2.1.17). Catalysed by enoyl-CoA hydratase: BaLi_c21690, fadB.
(11) (S)-3-Hydroxydodecanoyl-CoA <=> 3-Oxododecanoyl-CoA. (S)-3-Hydroxydodecanoyl-CoA + NAD+ <=> 3-Oxododecanoyl-CoA + NADH + H+ (R04741, EC 1.1.1.35). Catalysed by 3-hydroxyacyl-CoA dehydrogenase: fadN.
(12) 3-Oxododecanoyl-CoA <=> Decanoyl-CoA + Acetyl-CoA. Decanoyl-CoA + Acetyl-CoA <=> CoA + 3-Oxododecanoyl-CoA (R04742, EC 2.3.1.16). Catalysed by acetyl-CoA acyltransferase: fadA.
(13) Decanoyl-CoA <=> trans-Dec-2-enoyl-CoA. Reaction R04754. No gene is listed for this step.
(14) trans-Dec-2-enoyl-CoA <=> (S)-Hydroxydecanoyl-CoA. (S)-Hydroxydecanoyl-CoA <=> trans-Dec-2-enoyl-CoA + H2O (R04744, EC 4.2.1.17). Catalysed by enoyl-CoA hydratase: BaLi_c21690, fadB.
(15) (S)-Hydroxydecanoyl-CoA <=> 3-Oxodecanoyl-CoA. (S)-Hydroxydecanoyl-CoA + NAD+ <=> 3-Oxodecanoyl-CoA + NADH + H+ (R04743, EC 1.1.1.35). Catalysed by 3-hydroxyacyl-CoA dehydrogenase: fadN.
(16) 3-Oxodecanoyl-CoA <=> Octanoyl-CoA + Acetyl-CoA. Octanoyl-CoA + Acetyl-CoA <=> CoA + 3-Oxodecanoyl-CoA (R03778, EC 2.3.1.16). Catalysed by acetyl-CoA acyltransferase: fadA.
(17) Octanoyl-CoA <=> trans-Oct-2-enoyl-CoA. Reaction R03777. No gene is listed for this step.
(18) trans-Oct-2-enoyl-CoA <=> (S)-3-Hydroxyoctanoyl-CoA. (S)-3-Hydroxyoctanoyl-CoA <=> trans-Oct-2-enoyl-CoA + H2O (R04746, EC 4.2.1.17). Catalysed by enoyl-CoA hydratase: BaLi_c21690, fadB.
(19) (S)-3-Hydroxyoctanoyl-CoA <=> 3-Oxooctanoyl-CoA. (S)-3-Hydroxyoctanoyl-CoA + NAD+ <=> 3-Oxooctanoyl-CoA + NADH + H+ (R04745, EC 1.1.1.35). Catalysed by 3-hydroxyacyl-CoA dehydrogenase: fadN.
(20) 3-Oxooctanoyl-CoA <=> Hexanoyl-CoA + Acetyl-CoA. Hexanoyl-CoA + Acetyl-CoA <=> CoA + 3-Oxooctanoyl-CoA (R04747, EC 2.3.1.16). Catalysed by acetyl-CoA acyltransferase: fadA.
(21) Hexanoyl-CoA <=> trans-Hex-2-enoyl-CoA. Hexanoyl-CoA + FAD <=> trans-Hex-2-enoyl-CoA + FADH2 (R04751, EC 1.3.8.1). Catalysed by butyryl-CoA dehydrogenase: acdA (BaLi_c39810).
(22) trans-Hex-2-enoyl-CoA <=> (S)-Hydroxyhexanoyl-CoA. Reaction R04749. No gene is listed for this step.
(23) (S)-Hydroxyhexanoyl-CoA <=> 3-Oxohexanoyl-CoA. (S)-Hydroxyhexanoyl-CoA + NAD+ <=> 3-Oxohexanoyl-CoA + NADH + H+ (R04748, EC 1.1.1.35). Catalysed by 3-hydroxyacyl-CoA dehydrogenase: fadN.
(24) 3-Oxohexanoyl-CoA <=> Butanoyl-CoA + Acetyl-CoA. Acetyl-CoA + Butanoyl-CoA <=> CoA + 3-Oxohexanoyl-CoA (R01177, EC 2.3.1.16, 2.3.1.9). Catalysed by acetyl-CoA C-acetyltransferase: mmgA (BaLi_c39840); acetyl-CoA acyltransferase: fadA.
(25) Butanoyl-CoA <=> Crotonoyl-CoA. Butanoyl-CoA + FAD <=> FADH2 + Crotonoyl-CoA (R01175, EC 1.3.8.1). Catalysed by butyryl-CoA dehydrogenase: acdA.
(26) Crotonoyl-CoA <=> (S)-3-Hydroxybutanoyl-CoA. (S)-3-Hydroxybutanoyl-CoA <=> Crotonoyl-CoA + H2O (R03026, EC 4.2.1.150, 4.2.1.17). Catalysed by short-chain-enoyl-CoA hydratase: yngF (BaLi_c22110); enoyl-CoA hydratase: BaLi_c21690, fadB.
(27) (S)-3-Hydroxybutanoyl-CoA <=> Acetoacetyl-CoA. (S)-3-Hydroxybutanoyl-CoA + NAD+ <=> Acetoacetyl-CoA + NADH + H+ (R01975, EC 1.1.1.35). Catalysed by 3-hydroxyacyl-CoA dehydrogenase: fadN.
(28) Acetoacetyl-CoA <=> Acetyl-CoA. 2 Acetyl-CoA <=> CoA + Acetoacetyl-CoA (R00238, EC 2.3.1.16, 2.3.1.9). Catalysed by acetyl-CoA C-acetyltransferase: mmgA; acetyl-CoA acyltransferase: fadA.

Reaction sequence 59:
(1) L-Glutamate <=> L-Glutamyl-tRNA(Glu). tRNA(Glu) + L-Glutamate + ATP <=> L-Glutamyl-tRNA(Glu) + Diphosphate + AMP (R05578, EC 6.1.1.24). Catalysed by nondiscriminating glutamyl-tRNA synthetase: gltX (BaLi_c01110).
(2) L-Glutamyl-tRNA(Glu) <=> (S)-4-Amino-5-oxopentanoate. Reaction R04109 (hemA), as in step 1 of reaction sequence 16.
(3) (S)-4-Amino-5-oxopentanoate <=> 5-Aminolevulinate. Reaction R02272 (gsaB, hemL), as in step 2 of reaction sequence 16.
(4) 5-Aminolevulinate <=> Porphobilinogen. Reaction R00036 (hemB), as in step 3 of reaction sequence 16.
(5) Porphobilinogen <=> Hydroxymethylbilane. Reaction R00084 (hemC), as in step 4 of reaction sequence 16.
(6) Hydroxymethylbilane <=> Uroporphyrinogen III. Reaction R03165 (yjjA, hemD, nasF), as in step 5 of reaction sequence 16.
(7) Uroporphyrinogen III <=> Coproporphyrinogen III. Reaction R03197 (hemE), as in step 6 of reaction sequence 16.
(8) Coproporphyrinogen III <=> Protoporphyrinogen IX. Coproporphyrinogen III + 2 S-Adenosyl-L-methionine <=> Protoporphyrinogen IX + 2 CO2 + 2 L-Methionine + 2 5'-Deoxyadenosine (R06895, EC 1.3.98.3). Catalysed by oxygen-independent coproporphyrinogen III oxidase: hemZ (BaLi_c11800), hemN (BaLi_c28240).
(9) Protoporphyrinogen IX <=> Protoporphyrin. Protoporphyrinogen IX + 3 Oxygen <=> Protoporphyrin + 3 Hydrogen peroxide (R03222, EC 1.3.3.4). Catalysed by protoporphyrinogen/coproporphyrinogen III oxidase: hemY.
(10) Protoporphyrin <=> Heme. Protoporphyrin + Fe2+ <=> Heme + 2 H+ (R00310, EC 4.98.1.1). Catalysed by protoporphyrin/coproporphyrin ferrochelatase: hemH1, hemH2.

Reaction sequence 60 (genes listed for only part of it):
(1) L-Aspartate <=> 4-Phospho-L-aspartate. Reaction R00480 (yclM, dapG, lysC), as in step 1 of reaction sequence 10.
(2) 4-Phospho-L-aspartate <=> L-Aspartate 4-semialdehyde. Reaction R02291 (asd), as in step 2 of reaction sequence 10.
(3) L-Aspartate 4-semialdehyde <=> (2S,4S)-4-Hydroxy-2,3,4,5-tetrahydrodipicolinate. Reaction R10147 (BaLi_c19360, BaLi_c35680, BaLi_c37080), as in step 3 of reaction sequence 10.
(4) (2S,4S)-4-Hydroxy-2,3,4,5-tetrahydrodipicolinate <=> 2,3,4,5-Tetrahydrodipicolinate. Reaction R04198 (dapB), as in step 4 of reaction sequence 10. Alternatively: Reaction R04199 (dapB), as in step 4 of reaction sequence 10.
(5) 2,3,4,5-Tetrahydrodipicolinate <=> N-Succinyl-2-L-amino-6-oxoheptanedioate. Reaction R04365. No gene is listed for this step.
(6) N-Succinyl-2-L-amino-6-oxoheptanedioate <=> N-Succinyl-LL-2,6-diaminoheptanedioate. N-Succinyl-LL-2,6-diaminoheptanedioate + 2-Oxoglutarate <=> N-Succinyl-2-L-amino-6-oxoheptanedioate + L-Glutamate (R04475, EC 2.6.1.17). Catalysed by acetylornithine/N-succinyldiaminopimelate aminotransferase: argD.
(7) N-Succinyl-LL-2,6-diaminoheptanedioate <=> LL-2,6-Diaminoheptanedioate. N-Succinyl-LL-2,6-diaminoheptanedioate + H2O <=> Succinate + LL-2,6-Diaminoheptanedioate (R02734, EC 3.5.1.18). Catalysed by succinyl-diaminopimelate desuccinylase: ytjP (BaLi_c32210).
(8) LL-2,6-Diaminoheptanedioate <=> meso-2,6-Diaminoheptanedioate. Reaction R02735 (dapF), as in step 8 of reaction sequence 10.
(9) meso-2,6-Diaminoheptanedioate <=> L-Lysine. Reaction R00451 (lysA), as in step 9 of reaction sequence 10.

Reaction sequence 61 (genes listed for only part of it):
(1) Malonyl-[acyl-carrier protein] <=> Malonyl-[acp] methyl ester. Reaction R09543. No gene is listed for this step.
(2) Malonyl-[acp] methyl ester <=> 3-Ketoglutaryl-[acp] methyl ester. Malonyl-[acp] methyl ester + Malonyl-[acyl-carrier protein] <=> 3-Ketoglutaryl-[acp] methyl ester + CO2 + Acyl-carrier protein (R10115, EC 2.3.1.179). Catalysed by 3-oxoacyl-[acyl-carrier-protein] synthase II: fabF.
(3) 3-Ketoglutaryl-[acp] methyl ester <=> 3-Hydroxyglutaryl-[acp] methyl ester. 3-Ketoglutaryl-[acp] methyl ester + NADPH + H+ <=> 3-Hydroxyglutaryl-[acp] methyl ester + NADP+ (R10116, EC 1.1.1.100). Catalysed by 3-oxoacyl-[acyl-carrier protein] reductase: yusR, fabG1, fabG2, ymfI, ytkK, BaLi_c35630.
(4) 3-Hydroxyglutaryl-[acp] methyl ester <=> Enoylglutaryl-[acp] methyl ester. 3-Hydroxyglutaryl-[acp] methyl ester <=> Enoylglutaryl-[acp] methyl ester + H2O (R10117, EC 4.2.1.59). Catalysed by 3-hydroxyacyl-[acyl-carrier-protein] dehydratase: fabZ.
(5) Enoylglutaryl-[acp] methyl ester <=> Glutaryl-[acp] methyl ester. Enoylglutaryl-[acp] methyl ester + NADPH + H+ <=> Glutaryl-[acp] methyl ester + NADP+ (R10118, EC 1.3.1.10). Catalysed by enoyl-[acyl-carrier protein] reductase I: fabI.
(6) Glutaryl-[acp] methyl ester <=> 3-Ketopimeloyl-[acp] methyl ester. Glutaryl-[acp] methyl ester + Malonyl-[acyl-carrier protein] <=> 3-Ketopimeloyl-[acp] methyl ester + CO2 + Acyl-carrier protein (R10119, EC 2.3.1.179). Catalysed by 3-oxoacyl-[acyl-carrier-protein] synthase II: fabF.
(7) 3-Ketopimeloyl-[acp] methyl ester <=> 3-Hydroxypimeloyl-[acp] methyl ester. 3-Ketopimeloyl-[acp] methyl ester + NADPH + H+ <=> 3-Hydroxypimeloyl-[acp] methyl ester + NADP+ (R10120, EC 1.1.1.100). Catalysed by 3-oxoacyl-[acyl-carrier protein] reductase: yusR, fabG1, fabG2, ymfI, ytkK, BaLi_c35630.
(8) 3-Hydroxypimeloyl-[acp] methyl ester <=> Enoylpimeloyl-[acp] methyl ester. 3-Hydroxypimeloyl-[acp] methyl ester <=> Enoylpimeloyl-[acp] methyl ester + H2O (R10121, EC 4.2.1.59). Catalysed by 3-hydroxyacyl-[acyl-carrier-protein] dehydratase: fabZ.
(9) Enoylpimeloyl-[acp] methyl ester <=> Pimeloyl-[acyl-carrier protein] methyl ester. Enoylpimeloyl-[acp] methyl ester + NADPH + H+ <=> Pimeloyl-[acyl-carrier protein] methyl ester + NADP+ (R10122, EC 1.3.1.10). Catalysed by enoyl-[acyl-carrier protein] reductase I: fabI.
(10) Pimeloyl-[acyl-carrier protein] methyl ester <=> Pimeloyl-[acyl-carrier protein]. Reaction R09725. No gene is listed for this step.

Reaction sequence 62:
(1) Chorismate <=> Anthranilate. Chorismate + Ammonia <=> Anthranilate + Pyruvate + H2O (R00985, EC 4.1.3.27). Catalysed by anthranilate synthase component I: trpE (BaLi_c24920). Alternatively: Chorismate + L-Glutamine <=> Anthranilate + Pyruvate + L-Glutamate (R00986, EC 4.1.3.27). Catalysed by anthranilate synthase component I: trpE.
(2) Anthranilate <=> N-(5-Phospho-D-ribosyl)anthranilate. N-(5-Phospho-D-ribosyl)anthranilate + Diphosphate <=> Anthranilate + 5-Phospho-alpha-D-ribose 1-diphosphate (R01073, EC 2.4.2.18). Catalysed by anthranilate phosphoribosyltransferase: trpD (BaLi_c24910), BaLi_c35040.
(3) N-(5-Phospho-D-ribosyl)anthranilate <=> 1-(2-Carboxyphenylamino)-1-deoxy-D-ribulose 5-phosphate (R03509, EC 5.3.1.24). Catalysed by phosphoribosylanthranilate isomerase: trpF (BaLi_c24890).
(4) 1-(2-Carboxyphenylamino)-1-deoxy-D-ribulose 5-phosphate <=> Indoleglycerol phosphate. 1-(2-Carboxyphenylamino)-1-deoxy-D-ribulose 5-phosphate <=> Indoleglycerol phosphate + CO2 + H2O (R03508, EC 4.1.1.48). Catalysed by indole-3-glycerol phosphate synthase: trpC (BaLi_c24900).
(5) Indoleglycerol phosphate <=> L-Tryptophan. L-Serine + Indoleglycerol phosphate <=> L-Tryptophan + D-Glyceraldehyde 3-phosphate + H2O (R02722, EC 4.2.1.20). Catalysed by tryptophan synthase alpha chain: trpA (BaLi_c24870); tryptophan synthase beta chain: trpB (BaLi_c24880).

Reaction sequence 63:
(1) L-Glutamine <=> Carbamoyl phosphate. 2 ATP + L-Glutamine + HCO3- + H2O <=> 2 ADP + Orthophosphate + L-Glutamate + Carbamoyl phosphate (R00575, EC 6.3.5.5). Catalysed by carbamoyl-phosphate synthase large subunit: carB (BaLi_c13430), pyrAB (BaLi_c18050); carbamoyl-phosphate synthase small subunit: carA (BaLi_c13420), pyrAA (BaLi_c18040).
(2) Carbamoyl phosphate <=> N-Carbamoyl-L-aspartate. Carbamoyl phosphate + L-Aspartate <=> Orthophosphate + N-Carbamoyl-L-aspartate (R01397, EC 2.1.3.2). Catalysed by aspartate carbamoyltransferase catalytic subunit: pyrB (BaLi_c18020).
(3) N-Carbamoyl-L-aspartate <=> (S)-Dihydroorotate. (S)-Dihydroorotate + H2O <=> N-Carbamoyl-L-aspartate (R01993, EC 3.5.2.3). Catalysed by dihydroorotase: pyrC (BaLi_c18030).
(4) (S)-Dihydroorotate <=> Orotate. (S)-Dihydroorotate + NAD+ <=> Orotate + H+ + NADH (R01869, EC 1.3.1.14). Catalysed by dihydroorotate dehydrogenase electron transfer subunit: pyrK (BaLi_c18060); dihydroorotate dehydrogenase (NAD+) catalytic subunit: pyrD (BaLi_c18070).
(5) Orotate + 5-Phospho-alpha-D-ribose 1-diphosphate <=> Orotidine 5'-phosphate. Orotidine 5'-phosphate + Diphosphate <=> Orotate + 5-Phospho-alpha-D-ribose 1-diphosphate (R01870, EC 2.4.2.10). Catalysed by orotate phosphoribosyltransferase: pyrE (BaLi_c18090).
(6) Orotidine 5'-phosphate <=> UMP. Orotidine 5'-phosphate <=> UMP + CO2 (R00965, EC 4.1.1.23). Catalysed by orotidine-5'-phosphate decarboxylase: pyrF (BaLi_c18080).

Reaction sequence 64 (genes listed for only part of it):
(1) L-Leucine <=> 4-Methyl-2-oxopentanoate. L-Leucine + 2-Oxoglutarate <=> 4-Methyl-2-oxopentanoate + L-Glutamate (R01090, EC 2.6.1.42). Catalysed by branched-chain amino acid aminotransferase: BaLi_c30590, ywaA.
(2) 4-Methyl-2-oxopentanoate + Enzyme N6-(lipoyl)lysine => [Dihydrolipoyllysine-residue (2-methylpropanoyl)transferase] S-(3-methylbutanoyl)dihydrolipoyllysine. 4-Methyl-2-oxopentanoate + Thiamin diphosphate <=> 3-Methyl-1-hydroxybutyl-ThPP + CO2 (R07601, EC 1.2.4.4). Catalysed by 2-oxoisovalerate dehydrogenase E1 component subunit alpha: bkdAA (BaLi_c26660); 2-oxoisovalerate dehydrogenase E1 component subunit beta: bkdAB (BaLi_c26650). Then: 3-Methyl-1-hydroxybutyl-ThPP + Enzyme N6-(lipoyl)lysine <=> [Dihydrolipoyllysine-residue (2-methylpropanoyl)transferase] S-(3-methylbutanoyl)dihydrolipoyllysine + Thiamin diphosphate (R07602, EC 1.2.4.4). Catalysed by 2-oxoisovalerate dehydrogenase E1 component subunit alpha: bkdAA; 2-oxoisovalerate dehydrogenase E1 component subunit beta: bkdAB.
(3) [Dihydrolipoyllysine-residue (2-methylpropanoyl)transferase] S-(3-methylbutanoyl)dihydrolipoyllysine <=> 3-Methylbutanoyl-CoA + Enzyme N6-(dihydrolipoyl)lysine. 3-Methylbutanoyl-CoA + Enzyme N6-(dihydrolipoyl)lysine <=> CoA + [Dihydrolipoyllysine-residue (2-methylpropanoyl)transferase] S-(3-methylbutanoyl)dihydrolipoyllysine (R04097, EC 2.3.1.168). Catalysed by 2-oxoisovalerate dehydrogenase E2 component (dihydrolipoyl transacylase): bkdB (BaLi_c26640).
(4) Enzyme N6-(dihydrolipoyl)lysine <=> Enzyme N6-(lipoyl)lysine. Reaction R07618 (acoL, pdhD, lpdV), as in step 6 of reaction sequence 4.
(5) From the product of step 3: 3-Methylbutanoyl-CoA <=> 3-Methylcrotonyl-CoA. Reaction R04095. No gene is listed for this step.
(6) 3-Methylcrotonyl-CoA <=> 3-Methylglutaconyl-CoA. Reaction R04138. No gene is listed for this step.
(7) 3-Methylglutaconyl-CoA <=> (S)-3-Hydroxy-3-methylglutaryl-CoA. Reaction R02085. No gene is listed for this step.
(8) (S)-3-Hydroxy-3-methylglutaryl-CoA <=> Acetoacetate. (S)-3-Hydroxy-3-methylglutaryl-CoA <=> Acetyl-CoA + Acetoacetate (R01360, EC 4.1.3.4). Catalysed by hydroxymethylglutaryl-CoA lyase: yngG (BaLi_c22120).

Reaction sequence 65 (genes listed for only part of it):
(1) UDP <=> dUDP. Reaction R02018 (nrdE, nrdF), as in step 7 of reaction sequence 18.
(2) dUDP <=> dUTP. Reaction R02331 (ndk), as in step 8 of reaction sequence 18.
(3) dUTP <=> dUMP. Reaction R02100. No gene is listed for this step.
(4) dUMP <=> dTMP. dUMP + 5,10-Methylenetetrahydrofolate <=> Dihydrofolate + dTMP (R02101, EC 2.1.1.45). Catalysed by thymidylate synthase: thyA (BaLi_c20960).
(5) dTMP <=> dTDP. ATP + dTMP <=> ADP + dTDP (R02094, EC 2.7.4.9). Catalysed by dTMP kinase: tmk (BaLi_c00430).
(6) dTDP <=> dTTP. ATP + dTDP <=> ADP + dTTP (R02093, EC 2.7.4.6). Catalysed by nucleoside-diphosphate kinase: ndk.

Reaction sequence 66 (genes listed for only part of it):
(1) D-Glucuronate <=> D-Fructuronate (R01482, EC 5.3.1.12). Catalysed by glucuronate isomerase: uxaC.
(2) D-Fructuronate <=> D-Mannonate. Reaction R02454. No gene is listed for this step.
(3) D-Mannonate <=> 2-Dehydro-3-deoxy-D-gluconate. D-Mannonate <=> 2-Dehydro-3-deoxy-D-gluconate + H2O (R05606, EC 4.2.1.8). Catalysed by mannonate dehydratase: uxuA1 (BaLi_c14970), uxuA2 (BaLi_c21820).
(4) 2-Dehydro-3-deoxy-D-gluconate <=> 2-Dehydro-3-deoxy-6-phospho-D-gluconate. Reaction R01541 (kdgK1, kdgK2), as in step 4 of reaction sequence 33.
(5) 2-Dehydro-3-deoxy-6-phospho-D-gluconate <=> Pyruvate + D-Glyceraldehyde 3-phosphate. Reaction R05605 (kdgA, dgoA), as in step 5 of reaction sequence 33.

Reaction sequence 67 (genes listed for only part of it):
(1) AMP <=> IMP. Reaction R00181. No gene is listed for this step.
(2) IMP <=> Inosine. IMP + H2O <=> Inosine + Orthophosphate (R01126, EC 3.1.3.5). Catalysed by 2',3'-cyclic-nucleotide 2'-phosphodiesterase / 3'-nucleotidase / 5'-nucleotidase: yfkN (BaLi_c09180).
(3) From the substrate of step 1: AMP <=> Adenosine. AMP + H2O <=> Adenosine + Orthophosphate (R00183, EC 3.1.3.5). Catalysed by 2',3'-cyclic-nucleotide 2'-phosphodiesterase / 3'-nucleotidase / 5'-nucleotidase: yfkN.
(4) Adenosine <=> Inosine. Adenosine + H2O <=> Inosine + Ammonia (R01560, EC 3.5.4.4). Catalysed by purine-nucleoside/S-methyl-5'-thioadenosine phosphorylase / adenosine deaminase: ylmD.
(5) Inosine <=> Hypoxanthine. Inosine + Orthophosphate <=> Hypoxanthine + alpha-D-Ribose 1-phosphate (R01863, EC 2.4.2.1). Catalysed by purine-nucleoside phosphorylase: pupG (BaLi_c25800); purine-nucleoside phosphorylase: deoD (BaLi_c23680); purine-nucleoside/S-methyl-5'-thioadenosine phosphorylase / adenosine deaminase: ylmD.
(6) Hypoxanthine <=> Xanthine. Reaction R01768 or R01769. No gene is listed for this step.
(7) Xanthine <=> Urate. Reaction R02103 or R02107. No gene is listed for this step.

Reaction sequence 68:
(1) Chorismate <=> Prephenate (R01715, EC 5.4.99.5). Catalysed by chorismate mutase: aroH (BaLi_c24930); chorismate mutase: pheB (BaLi_c30150); 3-deoxy-7-phosphoheptulonate synthase / chorismate mutase: aroA.
(2) Prephenate <=> Phenylpyruvate. Prephenate <=> Phenylpyruvate + H2O + CO2 (R01373, EC 4.2.1.51). Catalysed by prephenate dehydratase: pheA (BaLi_c30140).
(3) Phenylpyruvate <=> L-Phenylalanine. L-Phenylalanine + 2-Oxoglutarate <=> Phenylpyruvate + L-Glutamate (R00694, EC 2.6.1.1, 2.6.1.9). Catalysed by aspartate aminotransferase: aspB (BaLi_c24600); histidinol-phosphate aminotransferase: hisC.

Reaction sequence 69:
(1) Chorismate <=> Prephenate. Reaction R01715 (aroH, pheB, aroA), as in step 1 of reaction sequence 68.
(2) Prephenate <=> 3-(4-Hydroxyphenyl)pyruvate. Prephenate + NAD+ <=> 3-(4-Hydroxyphenyl)pyruvate + CO2 + NADH + H+ (R01728, EC 1.3.1.12). Catalysed by prephenate dehydrogenase: tyrA (BaLi_c24850).
(3) 3-(4-Hydroxyphenyl)pyruvate <=> L-Tyrosine. L-Tyrosine + 2-Oxoglutarate <=> 3-(4-Hydroxyphenyl)pyruvate + L-Glutamate (R00734, EC 2.6.1.1, 2.6.1.9). Catalysed by aspartate aminotransferase: aspB; histidinol-phosphate aminotransferase: hisC.

Reaction sequence 70 (genes listed for only part of it):
(1) L-Glutamate <=> 4-Aminobutanoate. Reaction R00261. No gene is listed for this step.
(2) 4-Aminobutanoate <=> Succinate semialdehyde. 4-Aminobutanoate + 2-Oxoglutarate <=> Succinate semialdehyde + L-Glutamate (R01648, EC 2.6.1.19). Catalysed by 4-aminobutyrate aminotransferase / (S)-3-amino-2-methylpropionate transaminase / 5-aminovalerate transaminase: gabT (BaLi_c04950).
(3) Succinate semialdehyde <=> Succinate. Succinate semialdehyde + NAD+ + H2O <=> Succinate + NADH + H+ (R00713, EC 1.2.1.16). Catalysed by succinate-semialdehyde dehydrogenase / glutarate-semialdehyde dehydrogenase: gabD (BaLi_c04970). Alternatively: Succinate semialdehyde + NADP+ + H2O <=> Succinate + NADPH + H+ (R00714, EC 1.2.1.16, 1.2.1.79). Catalysed by succinate-semialdehyde dehydrogenase / glutarate-semialdehyde dehydrogenase: gabD.

Reaction sequence 71 (genes listed for only part of it):
(1) Pyruvate <=> (R)-2-Methylmalate. Reaction R07399. No gene is listed for this step.
(2) (R)-2-Methylmalate <=> 2-Methylmaleate. (R)-2-Methylmalate <=> 2-Methylmaleate + H2O (R03896, EC 4.2.1.35). Catalysed by 3-isopropylmalate/(R)-2-methylmalate dehydratase large subunit: leuC; 3-isopropylmalate/(R)-2-methylmalate dehydratase small subunit: leuD.
(3) 2-Methylmaleate <=> D-erythro-3-Methylmalate. 2-Methylmaleate + H2O <=> D-erythro-3-Methylmalate (R03898, EC 4.2.1.35). Catalysed by 3-isopropylmalate/(R)-2-methylmalate dehydratase large subunit: leuC; 3-isopropylmalate/(R)-2-methylmalate dehydratase small subunit: leuD.
(4) D-erythro-3-Methylmalate <=> 2-Oxobutanoate. 2-Oxobutanoate + CO2 + NADH + H+ <=> D-erythro-3-Methylmalate + NAD+ (R00994, EC 1.1.1.85). Catalysed by 3-isopropylmalate dehydrogenase: leuB.

Reaction sequence 72 (genes listed for only part of it):
(1) GMP <=> Guanosine. GMP + H2O <=> Guanosine + Orthophosphate (R01227, EC 3.1.3.5). Catalysed by 2',3'-cyclic-nucleotide 2'-phosphodiesterase / 3'-nucleotidase / 5'-nucleotidase: yfkN.
(2) Guanosine <=> Guanine. Guanosine + Orthophosphate <=> Guanine + alpha-D-Ribose 1-phosphate (R02147, EC 2.4.2.1). Catalysed by purine-nucleoside phosphorylase: pupG; purine-nucleoside phosphorylase: deoD; purine-nucleoside/S-methyl-5'-thioadenosine phosphorylase / adenosine deaminase: ylmD.
(3) Guanine <=> Xanthine. Guanine + H2O <=> Xanthine + Ammonia (R01676, EC 3.5.4.3). Catalysed by guanine deaminase: guaD (BaLi_c15600).
(4) Xanthine <=> Urate. Reaction R02103 or R02107. No gene is listed for this step.

Reaction sequence 73 (genes listed for only part of it):
(1) Triacylglycerol <=> 1,2-Diacyl-sn-glycerol. Triacylglycerol + H2O <=> 1,2-Diacyl-sn-glycerol + Fatty acid (R02250, EC 3.1.1.3). Catalysed by triacylglycerol lipase: estA (BaLi_c26030).
(2) 1,2-Diacyl-sn-glycerol <=> 1-Acylglycerol. 1,2-Diacyl-sn-glycerol + H2O <=> 1-Acylglycerol + Fatty acid (R02687, EC 3.1.1.3). Catalysed by triacylglycerol lipase: estA.
(3) 1-Acylglycerol <=> Glycerol. Reaction R01351. No gene is listed for this step.

Reaction sequence 74:
(1) Starch <=> D-Glucose 1-phosphate. Starch + Orthophosphate <=> Amylose + D-Glucose 1-phosphate (R02111, EC 2.4.1.1). Catalysed by glycogen phosphorylase: glgP (BaLi_c33000); pullulanase: amyX (BaLi_c32140).
(2) D-Glucose 1-phosphate <=> D-Glucose 6-phosphate (R08639, EC 5.4.2.2). Catalysed by phosphoglucomutase: pgcA (BaLi_c11020).

Further reactions:
  Propanoyl-CoA <=> (S)-Methylmalonyl-CoA. ATP + Propanoyl-CoA + HCO3- <=> ADP + Orthophosphate + (S)-Methylmalonyl-CoA (R01859, EC 6.4.1.3). Catalysed by propionyl-CoA carboxylase beta subunit: yqjD (BaLi_c26570).
  Catechol <=> 2-Hydroxymuconate semialdehyde. Catechol + Oxygen <=> 2-Hydroxymuconate semialdehyde (R00816, EC 1.13.11.2). Catalysed by catechol 2,3-dioxygenase: catE (BaLi_c09660).
  2-Hydroxymuconate semialdehyde <=> 2-Hydroxymuconate. 2-Hydroxymuconate semialdehyde + NAD+ + H2O <=> 2-Hydroxymuconate + NADH + H+ (R02762, EC 1.2.1.85). Catalysed by aminomuconate-semialdehyde/2-hydroxymuconate-6-semialdehyde dehydrogenase: BaLi_c40080.
  2-Hydroxymuconate <=> gamma-Oxalocrotonate (R03966, EC 5.3.2.6). Catalysed by 4-oxalocrotonate tautomerase: ywhB (BaLi_c39950), BaLi_c40060.
  gamma-Oxalocrotonate <=> 2-Hydroxy-2,4-pentadienoate. gamma-Oxalocrotonate <=> 2-Hydroxy-2,4-pentadienoate + CO2 (R02602, EC 4.1.1.77). Catalysed by 2-oxo-3-hexenedioate decarboxylase: BaLi_c40070.
  Acetaldehyde <=> Acetyl-CoA. Acetaldehyde + CoA + NAD+ <=> Acetyl-CoA + NADH + H+ (R00228, EC 1.2.1.10). Catalysed by acetaldehyde dehydrogenase / alcohol dehydrogenase: BaLi_c42840.
  4-Methylcatechol <=> 2-Hydroxy-5-methyl-cis,cis-muconic semialdehyde. 4-Methylcatechol + Oxygen <=> 2-Hydroxy-5-methyl-cis,cis-muconic semialdehyde (R05295, EC 1.13.11.2). Catalysed by catechol 2,3-dioxygenase: catE.

Name of this pathway: Metabolic pathways - Bacillus paralicheniformis
KEGG pathway blh01100
